One subsystem of SRR9220394.asm1 (Gibbons-Lab/2021_microbiome_course_data), a genome-scale metabolic model of an organism or community that the file does not name: 15 reactions and 20 genes.
The model file names no subsystems; reactions are grouped by the subsystem or pathway that their identifiers have in BiGG, VMH, KEGG or MetaCyc, so a group may be only a fragment of its pathway.

1. Aminopropanol dehydrogenase reversible, EC 1.1.1.75, 2.3.1.37
   Aminoacetone + H+ + Nicotinamide adenine dinucleotide - reduced <-> 1-Aminopropan-2-ol + Nicotinamide adenine dinucleotide  (cytosol)
   Genes: k141_335_13

2. Aspartate kinase, EC 2.7.2.4
   L-Aspartate + ATP <-> 4-Phospho-L-aspartate + ADP  (cytosol)
   Genes: k141_1021_13 or k141_473_30 or k141_860_5

3. Aspartate-semialdehyde dehydrogenase, EC 1.2.1.11
   L-Aspartate 4-semialdehyde + Nicotinamide adenine dinucleotide phosphate + Phosphate <-> 4-Phospho-L-aspartate + H+ + Nicotinamide adenine dinucleotide phosphate - reduced  (cytosol)
   Genes: k141_1004_2 or k141_1021_12

4. L-allo-threonine dehydrogenase, EC 1.1.1.381
   L-Allo-threonine + Nicotinamide adenine dinucleotide phosphate <-> L-2-Amino-3-oxobutanoate + H+ + Nicotinamide adenine dinucleotide phosphate - reduced  (cytosol)
   Genes: k141_1175_8 or k141_1287_66

5. Homoserine dehydrogenase (NADPH), EC 1.1.1.3
   L-Homoserine + Nicotinamide adenine dinucleotide phosphate <-> L-Aspartate 4-semialdehyde + H+ + Nicotinamide adenine dinucleotide phosphate - reduced  (cytosol)
   Genes: k141_1021_13 or k141_473_30

6. Dihydrodipicolinate synthase
   L-Aspartate 4-semialdehyde + Pyruvate -> 2,3-Dihydrodipicolinate + 2 H2O + H+  (cytosol)
   Genes: k141_1021_9

7. Dihydrodipicolinate reductase (NADPH), EC 1.3.1.26
   2,3-Dihydrodipicolinate + H+ + Nicotinamide adenine dinucleotide phosphate - reduced -> Nicotinamide adenine dinucleotide phosphate + 2,3,4,5-Tetrahydrodipicolinate  (cytosol)
   Genes: k141_1021_10

8. Tetrahydrodipicolinate succinylase, EC 2.3.1.117
   H2O + Succinyl-CoA + 2,3,4,5-Tetrahydrodipicolinate -> Coenzyme A + N-Succinyl-2-L-amino-6-oxoheptanedioate  (cytosol)
   Genes: k141_1021_11

9. Succinyldiaminopimelate transaminase, EC 2.6.1.17
   2-Oxoglutarate + N-Succinyl-LL-2,6-diaminoheptanedioate <-> L-Glutamate + N-Succinyl-2-L-amino-6-oxoheptanedioate  (cytosol)
   Genes: k141_1021_15 or k141_62_29

10. Homoserine kinase, EC 2.7.1.39
   ATP + L-Homoserine -> ADP + H+ + O-Phospho-L-homoserine  (cytosol)
   Genes: k141_225_15

11. Succinyl-diaminopimelate desuccinylase, EC 3.5.1.18
   H2O + N-Succinyl-LL-2,6-diaminoheptanedioate -> LL-2,6-Diaminoheptanedioate + Succinate  (cytosol)
   Genes: k141_172_30 or k141_175_84 or k141_947_8

12. Diaminopimelate epimerase, EC 5.1.1.7
   LL-2,6-Diaminoheptanedioate <-> Meso-2,6-Diaminoheptanedioate  (cytosol)
   Genes: k141_1021_8

13. Diaminopimelate decarboxylase, EC 4.1.1.20
   Meso-2,6-Diaminoheptanedioate + H+ -> CO2 + L-Lysine  (cytosol)
   Genes: k141_1021_7

14. Threonine aldolase, EC 4.1.2.48, 4.1.2.5
   L-Threonine -> Acetaldehyde + Glycine  (cytosol)
   Genes: k141_158_43

15. L-allo-Threonine Aldolase
   L-Allo-threonine -> Acetaldehyde + Glycine  (cytosol)
   Genes: k141_158_43

Genes: k141_335_13, k141_1004_2, k141_1021_12, k141_1021_13, k141_473_30, k141_860_5, k141_1175_8, k141_1287_66, k141_1021_7, k141_1021_8, k141_1021_10, k141_1021_9, k141_225_15, k141_172_30, k141_175_84, k141_947_8, k141_1021_15, k141_62_29, k141_1021_11, k141_158_43

Subsystem: Threonine and Lysine Metabolism